A KEGG organism pathway
Organism: Neisseria meningitidis NZ-05/33 (serogroup B) (Prokaryotes > Bacteria > Betaproteobacteria > Neisseria)
Derived from the reference map by orthology, which does not show that the pathway is active here.

Reaction sequence 1 (genes listed for only part of it)
Step 1: D-Glyceraldehyde 3-phosphate + Pyruvate <=> 1-Deoxy-D-xylulose 5-phosphate. Pyruvate + D-Glyceraldehyde 3-phosphate <=> 1-Deoxy-D-xylulose 5-phosphate + CO2 (R05636, EC 2.2.1.7). Catalysed by 1-deoxy-D-xylulose-5-phosphate synthase: dxs (NMBNZ0533_0460).
Step 2: 1-Deoxy-D-xylulose 5-phosphate => 2-C-Methyl-D-erythritol 4-phosphate. 2-C-Methyl-D-erythritol 4-phosphate + NADP+ <=> 1-Deoxy-D-xylulose 5-phosphate + NADPH + H+ (R05688, EC 1.1.1.267). Catalysed by 1-deoxy-D-xylulose-5-phosphate reductoisomerase: dxr (NMBNZ0533_0188).
Step 3: 2-C-Methyl-D-erythritol 4-phosphate => 4-(Cytidine 5'-diphospho)-2-C-methyl-D-erythritol. 2-C-Methyl-D-erythritol 4-phosphate + CTP <=> 4-(Cytidine 5'-diphospho)-2-C-methyl-D-erythritol + Diphosphate (R05633, EC 2.7.7.60). Catalysed by 2-C-methyl-D-erythritol 4-phosphate cytidylyltransferase: ispD (NMBNZ0533_1488).
Step 4: 4-(Cytidine 5'-diphospho)-2-C-methyl-D-erythritol => 2-Phospho-4-(cytidine 5'-diphospho)-2-C-methyl-D-erythritol. 4-(Cytidine 5'-diphospho)-2-C-methyl-D-erythritol + ATP <=> 2-Phospho-4-(cytidine 5'-diphospho)-2-C-methyl-D-erythritol + ADP (R05634, EC 2.7.1.148). Catalysed by 4-diphosphocytidyl-2-C-methyl-D-erythritol kinase: ispE (NMBNZ0533_0918).
Step 5: 2-Phospho-4-(cytidine 5'-diphospho)-2-C-methyl-D-erythritol => 2-C-Methyl-D-erythritol 2,4-cyclodiphosphate. 2-Phospho-4-(cytidine 5'-diphospho)-2-C-methyl-D-erythritol <=> 2-C-Methyl-D-erythritol 2,4-cyclodiphosphate + CMP (R05637, EC 4.6.1.12). Catalysed by 2-C-methyl-D-erythritol 2,4-cyclodiphosphate synthase: ispF (NMBNZ0533_1487).
Step 6: 2-C-Methyl-D-erythritol 2,4-cyclodiphosphate => 1-Hydroxy-2-methyl-2-butenyl 4-diphosphate. 2-C-Methyl-D-erythritol 2,4-cyclodiphosphate + 2 Reduced ferredoxin <=> 1-Hydroxy-2-methyl-2-butenyl 4-diphosphate + H2O + 2 Oxidized ferredoxin (R08689, EC 1.17.7.1). Catalysed by (E)-4-hydroxy-3-methylbut-2-enyl-diphosphate synthase: ispG (NMBNZ0533_1299). Alternatively: 1-Hydroxy-2-methyl-2-butenyl 4-diphosphate + H2O + Oxidized flavodoxin <=> 2-C-Methyl-D-erythritol 2,4-cyclodiphosphate + Reduced flavodoxin (R10859, EC 1.17.7.3). Catalysed by (E)-4-hydroxy-3-methylbut-2-enyl-diphosphate synthase: ispG.
Step 7: 1-Hydroxy-2-methyl-2-butenyl 4-diphosphate => Isopentenyl diphosphate. 1-Hydroxy-2-methyl-2-butenyl 4-diphosphate + 2 Reduced ferredoxin + 2 H+ <=> Isopentenyl diphosphate + 2 Oxidized ferredoxin + H2O (R05884, EC 1.17.7.4). Catalysed by 4-hydroxy-3-methylbut-2-en-1-yl diphosphate reductase: ispH (NMBNZ0533_0492).
Step 8: Isopentenyl diphosphate <=> Dimethylallyl diphosphate. Reaction R01123. No gene is listed for this step.

Reaction sequence 2 (genes listed for only part of it)
Step 1: Dimethylallyl diphosphate + Isopentenyl diphosphate => Geranyl diphosphate. Dimethylallyl diphosphate + Isopentenyl diphosphate <=> Diphosphate + Geranyl diphosphate (R01658, EC 2.5.1.1). Catalysed by farnesyl diphosphate synthase: ispA (NMBNZ0533_0262).
Step 2: Geranyl diphosphate + Isopentenyl diphosphate => trans,trans-Farnesyl diphosphate. Geranyl diphosphate + Isopentenyl diphosphate <=> Diphosphate + trans,trans-Farnesyl diphosphate (R02003, EC 2.5.1.10). Catalysed by farnesyl diphosphate synthase: ispA.
Step 3: trans,trans-Farnesyl diphosphate + Isopentenyl diphosphate => Geranylgeranyl diphosphate. Reaction R02061. No gene is listed for this step.

Further reactions
* trans-Anhydromevalonate 5-phosphate => Isopentenyl phosphate. trans-Anhydromevalonate 5-phosphate <=> Isopentenyl phosphate + CO2 (R12895, EC 4.1.1.126). Catalysed by flavin prenyltransferase: ubiX (NMBNZ0533_0381).
* 1-Hydroxy-2-methyl-2-butenyl 4-diphosphate => Dimethylallyl diphosphate. Dimethylallyl diphosphate + 2 Oxidized ferredoxin + H2O <=> 1-Hydroxy-2-methyl-2-butenyl 4-diphosphate + 2 Reduced ferredoxin + 2 H+ (R08210, EC 1.17.7.4). Catalysed by 4-hydroxy-3-methylbut-2-en-1-yl diphosphate reductase: ispH.
* trans,trans-Farnesyl diphosphate => di-trans,poly-cis-Undecaprenyl diphosphate. trans,trans-Farnesyl diphosphate + 8 Isopentenyl diphosphate <=> di-trans,poly-cis-Undecaprenyl diphosphate + 8 Diphosphate (R06447, EC 2.5.1.31). Catalysed by undecaprenyl diphosphate synthase: uppS (NMBNZ0533_0190).
* trans,trans-Farnesyl diphosphate => all-trans-Octaprenyl diphosphate. trans,trans-Farnesyl diphosphate + 5 Isopentenyl diphosphate <=> all-trans-Octaprenyl diphosphate + 5 Diphosphate (R09248, EC 2.5.1.90). Catalysed by octaprenyl-diphosphate synthase: ispB (NMBNZ0533_1919).

The pathway described above: Terpenoid backbone biosynthesis - Neisseria meningitidis NZ-05/33 (serogroup B)
KEGG pathway nmz00900
Class: Metabolism > Metabolism of terpenoids and polyketides
